One subsystem of tissueModel_scramble (opencobra/cobratoolbox), a genome-scale metabolic model of Homo sapiens: 3 reactions and 2 genes.

- Alpha-D-Galactose 1-phosphate + H+ + UTP C9H11N2O15P3 ⇌ Diphosphate + UDPgalactose in the cytosol. Galactose 1 phosphate uridylyltransferase (EC 2.7.7.10, 2.7.7.64), encoded by (GALT) or (GALT) or (GALT).
- Alpha-D-Galactose 1-phosphate + UDPglucose ⇌ D-Glucose 1-phosphate + UDPgalactose in the cytosol. UDPglucose--hexose-1-phosphate uridylyltransferase (EC 2.7.7.12), encoded by (GALT) or (GALT) or (GALT).
- D-Glucose 1-phosphate + H+ + UTP C9H11N2O15P3 ⇌ Diphosphate + UDPglucose in the cytosol. GALU, encoded by (UGP2) or (UGP2) or (UGP2).

Genes: GALT, UGP2

Subsystem: Galactose metabolism